One subsystem of AGORA2 Klebsiella pneumoniae UHKPC22, a genome-scale metabolic model of Klebsiella pneumoniae UHKPC22, version 2.01: 32 reactions and 19 genes.
Reactions are grouped by the subsystem they have in other AGORA2 strains.

1. ATP synthase (four protons for one ATP), periplasmatic
   ADP [cytoplasm] + 4 proton [periplasm] + hydrogenphosphate [cytoplasm] => ATP [cytoplasm] + Water [cytoplasm] + 3 proton [cytoplasm]

2. cytochrome oxidase bd (ubiquinol-8: 2 protons), periplasmatic
   2 proton [cytoplasm] + 0.5 O2 [cytoplasm] + Ubiquinol-8 [cytoplasm] => Water [cytoplasm] + 2 proton [periplasm] + Ubiquinone-8 [cytoplasm]

3. formate dehydrogenase (quinone-8: 2 protons), periplasmatic
   Formate [cytoplasm] + 3 proton [cytoplasm] + Ubiquinone-8 [cytoplasm] => Carbon dioxide [cytoplasm] + 2 proton [periplasm] + Ubiquinol-8 [cytoplasm]

4. FMNH2-dependent monooxygenase, EC 1.14.14.5
   Reduced FMN + Isethionic acid + O2 => FMN + glycolaldehyde + Water + proton + Sulfite  (cytoplasm)
   Genes: WP_002898293.1 or WP_004151832.1 or HK38_RS18430 or HK38_RS20315 or HK38_RS19705 or WP_002915347.1

5. FMNH2-dependent monooxygenase (methanesulfonate), EC 1.14.14.34, 1.14.14.5, 1.14.14.
   Reduced FMN + methanesulfonate + O2 => formaldehyde + FMN + Water + proton + Sulfite  (cytoplasm)
   Genes: HK38_RS18430 or WP_002898293.1 or WP_004151832.1 or HK38_RS19705 or HK38_RS20315 or WP_002915347.1

6. FMNH2-dependent monooxygenase (ethanesulfonate)
   ethanesulfonate + Reduced FMN + O2 => Acetaldehyde + FMN + Water + proton + Sulfite  (cytoplasm)
   Genes: WP_002898293.1 or WP_004151832.1 or HK38_RS18430 or WP_002915347.1 or HK38_RS19705 or HK38_RS20315

7. FMNH2-dependent monooxygenase (butanesulfonate), EC 1.14.14.5
   butanesulfonate + Reduced FMN + O2 => Butanal + FMN + Water + proton + Sulfite  (cytoplasm)
   Genes: WP_002915347.1 or HK38_RS19705 or HK38_RS20315 or WP_002898293.1 or WP_004151832.1 or HK38_RS18430

8. FMN-dependent monooxygenase (hexanesulfonate)
   Reduced FMN + hexanesulfonate + O2 => FMN + Water + proton + hexanal + Sulfite  (cytoplasm)
   Genes: WP_002898293.1 or HK38_RS18430 or WP_004151832.1 or WP_002915347.1 or HK38_RS19705 or HK38_RS20315

9. FMNH2-dependent monooxygenase (sulfoacetate)
   Reduced FMN + O2 + sulfoacetate => FMN + glyoxylate + Water + proton + Sulfite  (cytoplasm)
   Genes: WP_002915347.1 or HK38_RS19705 or HK38_RS20315 or HK38_RS18430 or WP_002898293.1 or WP_004151832.1

10. Fe2 NAD oxidoreductase
   2 Fe2+ + proton + Nicotinamide adenine dinucleotide <=> 2 Fe3+ + Nicotinamide adenine dinucleotide - reduced  (cytoplasm)
   Genes: HK38_RS21745

11. flavin reductase (NAD), EC 1.5.1.36, 1.5.1.41
   proton + Nicotinamide adenine dinucleotide - reduced + Riboflavin => Nicotinamide adenine dinucleotide + Reduced riboflavin  (cytoplasm)
   Genes: HK38_RS03710

12. frdo, EC 1.18.1.2
   Reduced ferredoxin + Nicotinamide adenine dinucleotide phosphate => Oxidized ferredoxin + proton + Nicotinamide adenine dinucleotide phosphate - reduced  (cytoplasm)
   Genes: WP_002922904.1 or WP_002898475.1 or HK38_RS26835

13. hydrogenase (ubiquinone-8: 2 protons), periplasmatic
   Hydrogen [cytoplasm] + 2 proton [cytoplasm] + Ubiquinone-8 [cytoplasm] => 2 proton [periplasm] + Ubiquinol-8 [cytoplasm]

14. NADH dehydrogenase (ubiquinone-8 ), EC 1.6.5.3
   proton + Nicotinamide adenine dinucleotide - reduced + Ubiquinone-8 => Nicotinamide adenine dinucleotide + Ubiquinol-8  (cytoplasm)
   Genes: HK38_RS05595 or WP_002900778.1

15. NADH dehydrogenase (ubiquinone-8 & 3.5 protons), periplasmatic
   4.5 proton [cytoplasm] + Nicotinamide adenine dinucleotide - reduced [cytoplasm] + Ubiquinone-8 [cytoplasm] => 3.5 proton [periplasm] + Nicotinamide adenine dinucleotide [cytoplasm] + Ubiquinol-8 [cytoplasm]

16. Nitrate reductase (Ubiquinol-8), periplasmatic
   2 proton [cytoplasm] + Nitrate [cytoplasm] + Ubiquinol-8 [cytoplasm] => Water [cytoplasm] + 2 proton [periplasm] + Nitrite [cytoplasm] + Ubiquinone-8 [cytoplasm]

17. nitrite Reductase (NADH), EC 1.7.1.15
   5 proton + 3 Nicotinamide adenine dinucleotide - reduced + Nitrite => 2 Water + 3 Nicotinamide adenine dinucleotide + Ammonium  (cytoplasm)
   Genes: 1284820.3.1272_49.peg or 1284820.3.990_50.peg

18. Nitrite reductase (NADP), EC 1.7.1.4
   5 proton + 3 Nicotinamide adenine dinucleotide phosphate - reduced + Nitrite => 2 Water + 3 Nicotinamide adenine dinucleotide phosphate + Ammonium  (cytoplasm)
   Genes: 1284820.3.1272_49.peg or 1284820.3.990_50.peg

19. sn-glycerol 3-phosphate:quinone oxidoreductase
   Glycerol 3-phosphate + Chinone <=> Dihydroxyacetone phosphate + Hydroquinone  (cytoplasm)
   Genes: WP_002920554.1

20. Cytochrome oxidase, proton pump (Menaquinol), periplasmatic
   4 proton [cytoplasm] + Menaquinol 8 [cytoplasm] + 0.5 O2 [cytoplasm] => Water [cytoplasm] + 4 proton [periplasm] + Menaquinone 8 [cytoplasm]

21. NADH dehydrogenase (menaquinone-8 & 0 protons), EC 1.6.5.3
   proton + Menaquinone 8 + Nicotinamide adenine dinucleotide - reduced => Menaquinol 8 + Nicotinamide adenine dinucleotide  (cytoplasm)
   Genes: HK38_RS05595 or WP_002900778.1

22. cytochrome oxidase bd (menaquinol-8: 2 protons), periplasmatic
   2 proton [cytoplasm] + Menaquinol 8 [cytoplasm] + 0.5 O2 [cytoplasm] => Water [cytoplasm] + 2 proton [periplasm] + Menaquinone 8 [cytoplasm]

23. NADH dehydrogenase (menaquinone-8 & 2 protons), periplasmatic
   3 proton [cytoplasm] + Menaquinone 8 [cytoplasm] + Nicotinamide adenine dinucleotide - reduced [cytoplasm] => 2 proton [periplasm] + Menaquinol 8 [cytoplasm] + Nicotinamide adenine dinucleotide [cytoplasm]

24. Dimethyl sulfoxide reductase (Menaquinol 8), EC 1.8.5.3
   Dimethyl sulfoxide + Menaquinol 8 => Dimethyl sulfide + Water + Menaquinone 8  (cytoplasm)
   Genes: unknown gene and HK38_RS13240 and (HK38_RS11635 or HK38_RS11630)

25. Dimethyl sulfoxide reductase (Menaquinol), periplasmatic
   Dimethyl sulfoxide [periplasm] + Menaquinol 8 [cytoplasm] => Dimethyl sulfide [periplasm] + Water [periplasm] + Menaquinone 8 [cytoplasm]

26. Nitrate reductase (Menaquinol-8), periplasmatic
   2 proton [cytoplasm] + Menaquinol 8 [cytoplasm] + Nitrate [cytoplasm] => Water [cytoplasm] + 2 proton [periplasm] + Menaquinone 8 [cytoplasm] + Nitrite [cytoplasm]

27. Trimethylamine N-oxide reductase (menaquinol 8), EC 1.6.6.9
   proton + Menaquinol 8 + Trimethylamine N-oxide => Water + Menaquinone 8 + trimethylamine  (cytoplasm)
   Genes: (HK38_RS11635 or HK38_RS11630) and unknown gene and HK38_RS13240

28. Dimethyl sulfoxide reductase (Demethylmenaquinol 8), EC 1.8.5.3
   2-Demethylmenaquinol 8 + Dimethyl sulfoxide => 2-Demethylmenaquinone 8 + Dimethyl sulfide + Water  (cytoplasm)
   Genes: unknown gene and HK38_RS13240 and (HK38_RS11630 or HK38_RS11635)

29. NADH dehydrogenase (demethylmenaquinone-8 & 2.8 protons), periplasmatic
   2-Demethylmenaquinone 8 [cytoplasm] + 3.8 proton [cytoplasm] + Nicotinamide adenine dinucleotide - reduced [cytoplasm] => 2-Demethylmenaquinol 8 [cytoplasm] + 2.8 proton [periplasm] + Nicotinamide adenine dinucleotide [cytoplasm]

30. Dimethyl sulfoxide reductase (2-demethylmenaquinone), periplasmatic
   2-Demethylmenaquinol 8 [cytoplasm] + Dimethyl sulfoxide [periplasm] => 2-Demethylmenaquinone 8 [cytoplasm] + Dimethyl sulfide [periplasm] + Water [periplasm]

31. NADH dehydrogenase (demethylmenaquinone-8 & 0 protons), EC 1.6.5.3
   2-Demethylmenaquinone 8 + proton + Nicotinamide adenine dinucleotide - reduced => 2-Demethylmenaquinol 8 + Nicotinamide adenine dinucleotide  (cytoplasm)
   Genes: WP_002900778.1 or HK38_RS05595

32. Trimethylamine N-oxide reductase (demethylmenaquinol 8), EC 1.6.6.9
   2-Demethylmenaquinol 8 + proton + Trimethylamine N-oxide => 2-Demethylmenaquinone 8 + Water + trimethylamine  (cytoplasm)
   Genes: unknown gene and HK38_RS13240 and (HK38_RS11635 or HK38_RS11630)

Subsystem: Respiration